One subsystem of EMBL GEMs Microbacterium oleivorans NBRC 103075, a genome-scale metabolic model of Microbacterium oleivorans NBRC 103075: 8 reactions and 6 genes.
The model file names no subsystems; reactions are grouped by the subsystem or pathway that their identifiers have in BiGG, VMH, KEGG or MetaCyc, so a group may be only a fragment of its pathway.

reaction | equation | compartment | EC | gene rule | PMID
Acetylornithine deacetylase | N2-Acetyl-L-ornithine + H2O -> Acetate + L Ornithine | cytosol | 3.5.1.14, 3.5.1.16 | WP_060916270.1 | -
Ornithine transaminase | 2-Oxoglutarate + L Ornithine -> L-Glutamate + L-Glutamate 5-semialdehyde | cytosol | 2.6.1.13 | WP_060915931.1 | -
Dihydroxy acid dehydratase  2 3 dihydroxy 3 methylpentanoate | (R)-2,3-Dihydroxy-3-methylpentanoate -> H2O + R 2 Oxo 3 methylpentanoate | cytosol | - | - | -
Isoleucine dehydrogenase | H2O + L-Isoleucine + NAD+ <-> H+ + NADH + Ammonium + R 2 Oxo 3 methylpentanoate | cytosol | 1.4.1.20, 1.4.1.9 | WP_036312082.1 | -
Gamma glutamyltransferase | Reduced glutathione + H2O <-> Cys-Gly + L-Glutamate | extracellular space | 3.4.19, 3.4.19.13 | WP_082724411.1 | -
Imidazolonepropionase | H2O + 4-Imidazolone-5-propanoate -> N-Formimidoyl-L-glutamate | cytosol | 3.5.2, 3.5.2.7 | WP_060915395.1 | -
Formimidoylglutamase | H2O + N-Formimidoyl-L-glutamate -> L-Glutamate + Formamide | cytosol | 3.5.3.8 | WP_060915397.1 | -
5 deoxyribos 5 ylhomocysteinase | H2O + S-Ribosyl-L-homocysteine -> L-Homocysteine + D-Ribose | cytosol | 4.4.1.21 | - | -

Subsystem: Amino acids and related molecules